HepG2model_modified (SysBioChalmers/EnzymeConstrained_humanModels): Alanine, aspartate and glutamate metabolism
Organism: an organism or community that the file does not name
33 reactions and 29 genes.

- 1-pyrroline-5-carboxylate + 2 H2O + NAD+ => glutamate + H+ + NADH in the mitochondria. HMR_3822 (EC 1.5.1.12), encoded by ALDH4A1.
- AKG + H+ + NADH + NH3 <=> glutamate + H2O + NAD+ in the mitochondria. HMR_3802 (EC 1.4.1.3), encoded by GLUD1 or GLUD2.
- AKG + H+ + NADPH + NH3 <=> glutamate + H2O + NADP+ in the mitochondria. HMR_3804 (EC 1.4.1.3), encoded by GLUD1 or GLUD2.
- AKG + aspartate <=> glutamate + OAA in the mitochondria. HMR_3827 (EC 2.6.1.1), encoded by GOT2.
- AKG + alanine <=> glutamate + pyruvate in the mitochondria. HMR_4109 (EC 2.6.1.2), encoded by GPT2.
- 4-aminobutyrate + AKG <=> glutamate + succinate semialdehyde in the mitochondria. HMR_4693 (EC 2.6.1.19), encoded by ABAT.
- H2O + NADP+ + succinate semialdehyde => H+ + NADPH + succinate in the mitochondria. HMR_4287 (EC 1.2.1.16), encoded by LDHA.
- H2O + NAD+ + succinate semialdehyde => H+ + NADH + succinate in the mitochondria. HMR_4285 (EC 1.2.1.24, 1.2.1.16), encoded by ALDH5A1.
- glutamine + pyruvate => 2-oxoglutaramate + alanine in the mitochondria. HMR_4197 (EC 2.6.1.15, 2.6.1.63), encoded by AADAT or CCBL2.
- 2-oxoglutaramate + H2O => AKG + NH3 in the mitochondria. HMR_4115 (EC 3.5.1.3), encoded by NIT2.
- 3-sulfinoalanine + AKG => 3-sulfinylpyruvic acid + glutamate in the mitochondria. HMR_3865 (EC 2.6.1.1, 2.6.1.7), encoded by GOT2.
- AKG + tyrosine => 4-hydroxyphenylpyruvate + glutamate in the mitochondria. HMR_6780 (EC 2.6.1.5, 2.6.1.57, 2.6.1.1), encoded by GOT2 or TAT.
- asparagine + H2O => aspartate + NH3 in the mitochondria. HMR_3862 (EC 3.4.19.5), encoded by ASRGL1.
- acetyl-CoA + aspartate => CoA + N-acetyl-L-aspartate in the mitochondria. HMR_8626, no gene assigned.
- GSSG + H+ + NADPH => 2 GSH + NADP+ in the mitochondria. HMR_3870 (EC 1.8.1.7), encoded by GSR.
- 2 ATP + CO2 + H2O + NH3 => 2 ADP + carbamoyl-phosphate + Pi in the mitochondria. HMR_3873 (EC 6.3.4.16), encoded by CPS1.
- 2 ATP + H+ + HCO3- + NH3 => 2 ADP + carbamoyl-phosphate + Pi in the mitochondria. HMR_8654 (EC 6.3.4.16), encoded by CPS1.
- glutamine + H2O => glutamate + NH3 in the mitochondria. HMR_3892 (EC 3.5.1.2, 3.5.1.38), encoded by GLS.
- GSSG + H+ + NADPH => 2 GSH + NADP+ in the cytosol. HMR_4118 (EC 1.8.1.7), encoded by GSR.
- D-aspartate + H2O + O2 => H2O2 + NH3 + OAA in the peroxisome. HMR_7641 (EC 1.4.3.1), encoded by DDO.
- D-alanine <=> alanine in the cytosol. HMR_7642, encoded by PROSC.
- AKG + alanine <=> glutamate + pyruvate in the cytosol. HMR_3899 (EC 2.6.1.2), encoded by GPT.
- AKG + aspartate <=> glutamate + OAA in the cytosol. HMR_3829 (EC 2.6.1.1), encoded by GOT1.
- ATP + glutamate + NH3 => ADP + glutamine + Pi in the cytosol. HMR_3890 (EC 6.3.1.2), encoded by GLUL.
- glutamine + H2O => glutamate + NH3 in the cytosol. HMR_9802 (EC 3.5.1.2, 3.5.1.38), encoded by GLS2.
- aspartate + ATP + glutamine + H2O => AMP + asparagine + glutamate + PPi in the cytosol. HMR_3903 (EC 6.3.5.4), encoded by ASNS.
- asparagine + H2O => aspartate + NH3 in the cytosol. HMR_4172 (EC 3.5.1.1, 3.5.1.38), encoded by ASRGL1.
- aspartate + ATP + citrulline => AMP + argininosuccinate + PPi in the cytosol. HMR_3811 (EC 6.3.4.5), encoded by ASS1.
- arginine + fumarate <=> argininosuccinate in the cytosol. HMR_3813 (EC 4.3.2.1), encoded by ASL or CRCP.
- aspartate => fumarate + NH3 in the cytosol. HMR_3831 (EC 4.3.1.1), encoded by FH.
- glutamine + pyruvate => 2-oxoglutaramate + alanine in the cytosol. HMR_4196 (EC 2.6.1.15, 2.6.1.63), encoded by CCBL1.
- 2-oxoglutaramate + H2O => AKG + NH3 in the cytosol. HMR_4114 (EC 3.5.1.3), encoded by NIT2.
- H2O + N-acetyl-L-aspartate => acetate + aspartate in the cytosol. HMR_8628 (EC 3.5.1.15), encoded by ACY3.